One subsystem of AGORA2 Staphylococcus aureus subsp aureus E1410, a genome-scale metabolic model of Staphylococcus aureus subsp aureus E1410, version 2.01: 19 reactions and 20 genes.

reaction | equation | compartment | EC | gene rule | PMID
Methyltransferase | 5 Methyltetrahydropteroyltri L glutamate + S-Adenosyl-L-homocysteine + proton <=> S-Adenosyl-L-methionine + Tetrahydropteroyltri L glutamate | cytosol | 2.1.1.- | SADG_RS08920 | -
S-adenosylhomocysteine nucleosidase reversible | S-Adenosyl-L-homocysteine + Water <=> Adenine + S-Ribosyl-L-homocysteine | cytosol | 3.2.2.9 | SADG_RS14840 and SADG_RS14840 | -
S-ribosylhomocysteine cleavage enzyme | S-Ribosyl-L-homocysteine => 4,5-dihydroxy-2,3-pentanedione + L-homocysteine | cytosol | 4.4.1.21 | SADG_RS17590 | -
Cystathionine Beta-Synthase | L-homocysteine + L-serine => L-cystathionine + Water | cytosol | 4.2.1.22 | 585153.3.1073_5.peg or 585153.3.420_8.peg | -
Cystathionine G-Lyase | L-cystathionine + Water => 2-Oxobutanoate + L-cysteine + Ammonium | cytosol | 4.4.1.1 | SADG_RS09235 | -
O-succinylhomoserine lyase (elimination), reversible | Water + O-Succinyl-L-homoserine <=> 2-Oxobutanoate + proton + Ammonium + Succinate | cytosol | 4.2.99.9 | SADG_RS08935 | -
O-succinylhomoserine lyase reversible | L-cysteine + O-Succinyl-L-homoserine <=> L-cystathionine + proton + Succinate | cytosol | 4.2.99.9 | SADG_RS08935 | -
cystathionine b-lyase | L-cystathionine + Water => L-homocysteine + Ammonium + Pyruvate | cytosol | 4.4.1.8 | SADG_RS08930 | -
Methionine Synthase | 5-Methyltetrahydrofolate + L-homocysteine => proton + L-methionine + 5,6,7,8-Tetrahydrofolate | cytosol | 2.1.1.13 | - | -
Methionine Adenosyltransferase | ATP + Water + L-methionine => S-Adenosyl-L-methionine + hydrogenphosphate + Diphosphate | cytosol | 2.5.1.6 | SADG_RS15680 | -
L-methionine-S-oxide reductase, reversible | L-Methionine Sulfoxide + Reduced thioredoxin <=> Water + L-methionine + Oxidized thioredoxin | cytosol | 1.8.4.13, 1.8.4.14 | SADG_RS0104100 or SADG_RS06910 | -
cysteine synthase (Thiosulfate) | O-Acetyl-L-serine + Reduced thioredoxin + thiosulfate(2-) <=> Acetate + L-cysteine + proton + Sulfite + Oxidized thioredoxin | cytosol | 2.5.1.47 | SADG_RS07485 or SADG_RS09500 | -
Cysteine Desulfhydrase | L-cysteine + Water => Hydrogen sulfide + Ammonium + Pyruvate | cytosol | 4.4.1.1 | SADG_RS09235 or SADG_RS08930 | -
cysteine synthase | O-Acetyl-L-serine + Hydrogen sulfide => Acetate + L-cysteine + proton | cytosol | 2.5.1.47 | 585153.3.1073_5.peg or 585153.3.420_8.peg | -
O-Acetyl-L-homoserine succinate-lyase (adding cysteine) | O-Acetyl-L-homoserine + L-cysteine => Acetate + L-cystathionine + proton | cytosol | 2.5.1.48 | 585153.3.348.peg | -
5 methyltetrahydropteroyltriglutamate homocysteine S methyltransferase | 5 Methyltetrahydropteroyltri L glutamate + L-homocysteine => L-methionine + Tetrahydropteroyltri L glutamate | cytosol | 2.1.1.14 | 585153.3.345_18.peg | -
homoserine O-trans-acetylase | Acetyl-CoA + L-homoserine <=> O-Acetyl-L-homoserine + Coenzyme A | cytosol | 2.3.1.31 | 585153.3.1020.peg | -
Serine acetyltransferase (EC 2.3.1.30) | Acetyl-CoA + L-serine => O-Acetyl-L-serine + Coenzyme A | cytosol | 2.3.1.30 | 585153.3.1089_1.peg or 585153.3.1672_3.peg | -
L-Serine Ammonia-Lyase Ec:4.3.1.17 | L-serine => Ammonium + Pyruvate | cytosol | 4.3.1.17 | SADG_RS06290 and SADG_RS06285 | -

Subsystem: Methionine and cysteine metabolism